lane122s000607_bin.1.p (franciscozorrilla/soil_auxo): Aromatic Compounds Degradation, B Ketoadipate pathway
Organism: an organism or community that the file does not name
11 reactions and 6 genes.
The model file names no subsystems; reactions are grouped by the subsystem or pathway that their identifiers have in BiGG, VMH, KEGG or MetaCyc, so a group may be only a fragment of its pathway.

- Benzoate + H+ + NADH + O2 => Cis-1,2-Dihydroxycyclohexa-3,5-diene-1-carboxylate + NAD+ in the cytosol. Benzoate 1,2-dioxygenase (EC 1.14.12.10), encoded by NODE_1385_length_2173_cov_1_104485_2.
- Cis-1,2-Dihydroxycyclohexa-3,5-diene-1-carboxylate + NAD+ => Catechol + CO2 + NADH in the cytosol. 1,2-dihydrodihydroxybenzoate dehydrogenase (EC 1.3.1.25), encoded by NODE_1166_length_2414_cov_1_252460_4.
- Catechol + O2 => Cis,cis-Muconate + 2 H+ in the cytosol. Catechol 1,2-dioxygenase; (EC 1.13.11.1), encoded by NODE_49_length_8755_cov_2_142890_8.
- Cis,cis-Muconate + H+ <=> Mucolactone in the cytosol. Muconate cycloisomerase (EC 5.5.1.1), encoded by NODE_1102_length_2496_cov_2_075651_2.
- Mucolactone <=> 5-Oxo-4,5-dihydrofuran-2-acetate in the cytosol. Mucolactone isomerase (EC 5.3.3.4), no gene assigned.
- 5-Oxo-4,5-dihydrofuran-2-acetate + H2O => 3-Oxoadipate + H+ in the cytosol. 3-oxoadipate enol-lactone hydrolase (EC 3.1.1.24), encoded by NODE_522_length_3867_cov_1_862269_2.
- 3-Oxoadipate + Succinyl-CoA => 3-Oxoadipyl-CoA + Succinate in the cytosol. 3-oxoadipate CoA-transferase (EC 2.8.3.6), encoded by NODE_43_length_8868_cov_1_968832_4.
- 3-Dehydroshikimate => 3,4-Dihydroxybenzoate + H2O in the cytosol. Dehydroshikimate dehydratase (EC 4.2.1.118), no gene assigned.
- 3,4-Dihydroxybenzoate + O2 => Cis,cis-Butadiene-1,2,4-tricarboxylate + 2 H+ in the cytosol. Protocatechuate 3 4 dioxygenase (EC 1.13.11.3), no gene assigned.
- Cis,cis-Butadiene-1,2,4-tricarboxylate + H+ => 4-Carboxymuconolactone in the cytosol. 3 carboxy cis cis muconate cycloisomerase (EC 5.5.1.2), no gene assigned.
- 4-Carboxymuconolactone + H+ => 5-Oxo-4,5-dihydrofuran-2-acetate + CO2 in the cytosol. 4-CARBOXYMUCONOLACTONE-DECARBOXYLASE-RXN (EC 4.1.1.44), no gene assigned.